One subsystem of 4359 (SBRG/Pseudomonas_putida_GEMs), a genome-scale metabolic model of an organism or community that the file does not name: 6 reactions and 6 genes.
The model file names no subsystems; reactions are grouped by the subsystem or pathway that their identifiers have in BiGG, VMH, KEGG or MetaCyc, so a group may be only a fragment of its pathway.

reaction | equation | compartment | EC | gene rule | PMID
Maltodextrin glucosidase  dextrin | Dextrin + 2 H2O → 2 D-Glucose | cytosol | - | mdxL [BSU34560] | -
D sorbitol dehydrogenase | FAD + D-Sorbitol ⇌ FADH2 + L Sorbose | cytosol | 1.1.99.21 | - | -
Tartrate decarboxylase | H+ + L-tartrate → CO2 + (R)-Glycerate | cytosol | 4.1.1.73 | ycsA [BSU04000] | -
2 hydroxy 3 oxopropionate reductase  NAD | (R)-Glycerate + NAD+ → 2 Hydroxy 3 oxopropanoate + H+ + NADH | cytosol | 1.1.1, 1.1.1.60 | 12633_04287 or 12633_03889 | -
Quercetin 2 3 dioxygenase | O2 + Quercetin → 2 Protocatechoylphloroglucinolcarboxylate + Carbon monoxide | cytosol | 1.13.11.24 | 12633_02565 | -
2 dehydro 3 deoxy D gluconate 5 dehydrogenase | 4S 4 6 Dihydroxy 2 5 dioxohexanoate + H+ + NADH → 2-Dehydro-3-deoxy-D-gluconate + NAD+ | cytosol | - | 31800_02120 | -

Genes: mdxL, ycsA, 12633_02565, 31800_02120, 12633_04287, 12633_03889

Subsystem: Carbohydrates and related molecules